Pathway: Degradation of aromatic compounds - Geobacillus thermocatenulatus
KEGG pathway gtm01220
Organism: Geobacillus thermocatenulatus (Prokaryotes > Bacteria > Bacilli > Geobacillus)
Genes are placed on KEGG's reference pathway by orthology. The organism may not use every step.
Class: Pathway map

[Homoprotocatechuate degradation, homoprotocatechuate => 2-oxohept-3-enedioate (module M00533, partly present)]
Step 1: 3,4-Dihydroxyphenylacetate => 2-Hydroxy-5-carboxymethylmuconate semialdehyde. Reaction R03303. No gene is listed for this step.
Step 2: 2-Hydroxy-5-carboxymethylmuconate semialdehyde => 5-Carboxymethyl-2-hydroxymuconate. 2-Hydroxy-5-carboxymethylmuconate semialdehyde + NAD+ + H2O <=> 5-Carboxymethyl-2-hydroxymuconate + NADH + H+ (R04418, EC 1.2.1.60). Catalysed by 5-carboxymethyl-2-hydroxymuconic-semialdehyde dehydrogenase: GT3921_03985.
Step 3: 5-Carboxymethyl-2-hydroxymuconate <=> 5-Carboxy-2-oxohept-3-enedioate (R04379, EC 5.3.3.10). Catalysed by 5-carboxymethyl-2-hydroxymuconate isomerase: GT3921_03980.
Step 4: 5-Carboxy-2-oxohept-3-enedioate => 2-Hydroxyhepta-2,4-dienedioate. 5-Carboxy-2-oxohept-3-enedioate <=> 2-Hydroxyhepta-2,4-dienedioate + CO2 (R04380, EC 4.1.1.68). Catalysed by 5-oxopent-3-ene-1,2,5-tricarboxylate decarboxylase / 2-hydroxyhepta-2,4-diene-1,7-dioate isomerase: GT3921_03970, GT3921_03975.
Step 5: 2-Hydroxyhepta-2,4-dienedioate => 2-Oxohept-3-enedioate. 2-Oxohept-3-enedioate <=> 2-Hydroxyhepta-2,4-dienedioate (R04134, EC 5.3.3.-). Catalysed by 5-oxopent-3-ene-1,2,5-tricarboxylate decarboxylase / 2-hydroxyhepta-2,4-diene-1,7-dioate isomerase: GT3921_03970, GT3921_03975.

[Further reactions]
2-Hydroxymuconate <=> gamma-Oxalocrotonate (R03966, EC 5.3.2.6). Catalysed by 4-oxalocrotonate tautomerase: GT3921_01925.
2-Hydroxy-5-methyl-cis,cis-muconate <=> 2-Oxo-5-methyl-cis-muconate (R05389, EC 5.3.2.6). Catalysed by 4-oxalocrotonate tautomerase: GT3921_01925.
4-Hydroxyphenylacetate => 3,4-Dihydroxyphenylacetate. 4-Hydroxyphenylacetate + Oxygen + NADH + H+ <=> 3,4-Dihydroxyphenylacetate + NAD+ + H2O (R02698, EC 1.14.14.9). Catalysed by 4-hydroxyphenylacetate 3-monooxygenase: GT3921_03955.
1-Hydroxymethylnaphthalene => 1-Naphthaldehyde. 1-Hydroxymethylnaphthalene + NAD+ <=> 1-Naphthaldehyde + NADH + H+ (R06917, EC 1.1.1.1). Catalysed by S-(hydroxymethyl)glutathione dehydrogenase / alcohol dehydrogenase: GT3921_05565; alcohol dehydrogenase, propanol-preferring: GT3921_15795.
(2-Naphthyl)methanol => 2-Naphthaldehyde. (2-Naphthyl)methanol + NAD+ <=> 2-Naphthaldehyde + NADH + H+ (R06927, EC 1.1.1.1). Catalysed by S-(hydroxymethyl)glutathione dehydrogenase / alcohol dehydrogenase: GT3921_05565; alcohol dehydrogenase, propanol-preferring: GT3921_15795.
